1- and 2-Methylnaphthalene degradation in an organism or community that the file does not name
Subsystem of Kiwi (AsaLap/PlantGEMs), a genome-scale metabolic model of an organism or community that the file does not name. It holds 6 reactions and 13 genes.

- Naphthyl-2-methyl-succinyl-CoA => Naphthyl-2-methylene-succinyl-CoA + 2 H+_c in the cytosol. 3-oxo-5-alpha-steroid 4-dehydrogenase, putative / steroid 5-alpha-reductase, putative (EC 1.3.99.-), encoded by PSS32671.
- Naphthyl-2-hydroxymethyl-succinyl CoA => Naphthyl-2-oxomethyl-succinyl-CoA + 2 H+_c in the cytosol. ketose-bisphosphate aldolase class-II family protein (EC 1.1.-.-), encoded by PSR98127 or PSR98392.
- 1-Hydroxymethylnaphthalene + NAD+ => 1-Naphthaldehyde + NADH + H+_c in the cytosol. alcohol dehydrogenase, putative (EC 1.1.1.284), encoded by PSR99863 or PSR99534 or PSR84658 or PSS26648 or PSR99534 or PSR99863 or PSR94899 or PSS14062 or PSS26648 or PSS19475 or PSS17488 or PSR84658 or PSR99534 or PSR99863 or PSR91399.
- cis-1,2-Dihydroxy-1,2-dihydro-8-carboxynaphthalene => 1,2-Dihydroxy-8-carboxynaphthalene in the cytosol. ketose-bisphosphate aldolase class-II family protein (EC 1.1.-.-), encoded by PSR98127 or PSR98392.
- 2-Hydroxyisophthalic acid => Salicylate + CO2_c in the cytosol. 2,3-biphosphoglycerate-independent phosphoglycerate mutase family protein / phosphoglyceromutase family protein (EC 4.1.1.-), encoded by PSR87791.
- (2-Naphthyl)methanol + NAD+ => 2-Naphthaldehyde + NADH + H+_c in the cytosol. alcohol dehydrogenase, putative (EC 1.1.1.284), encoded by PSR99863 or PSR99534 or PSR84658 or PSS26648 or PSR99534 or PSR99863 or PSR94899 or PSS14062 or PSS26648 or PSS19475 or PSS17488 or PSR84658 or PSR99534 or PSR99863 or PSR91399.